One subsystem of AGORA 1.03 Bifidobacterium thermophilum RBL67, a genome-scale metabolic model of Bifidobacterium thermophilum RBL67: 8 reactions and 9 genes.

reaction | equation | compartment | EC | gene rule | PMID
Erythrose 4-phosphate dehydrogenase | D-Erythrose 4-phosphate + H2O + NAD+ <-> 4-Phospho-D-erythronate + 2 H+ + NADH | cytosol | 1.2.1.72 | 1254439.12.peg.669 | -
Erythronate 4-phosphate (4per) dehydrogenase | 4-Phospho-D-erythronate + NAD+ <-> H+ + NADH + 2-Oxo-3-hydroxy-4-phosphobutanoate | cytosol | 1.1.1.290 | 1254439.12.peg.1232 or 1254439.12.peg.605 | -
O-Phospho-4-hydroxy-L-threonine:2-oxoglutarate aminotransferase | L-glutamate(1-) + 2-Oxo-3-hydroxy-4-phosphobutanoate <-> 2-Oxoglutarate + O-Phospho-4-hydroxy-L-threonine | cytosol | 2.6.1.52 | 1254439.12.peg.1354 | -
4-Hydroxy-L-threonine synthase | H2O + O-Phospho-4-hydroxy-L-threonine -> 4-Hydroxy-L-threonine + phosphate | cytosol | 4.2.3, 4.2.3.1 | g.31452.CDS.1271 | -
Pyridoxine biosynthesis glutamine amidotransferase | Glyceraldehyde 3-phosphate + L-glutamine + D-ribulose 5-phosphate(2-) -> L-glutamate(1-) + 3 H2O + H+ + phosphate + Pyridoxal 5-phosphate | cytosol | - | 1254439.12.peg.69 | -
Pyridoxamine Kinase | ATP + Pyridoxamine -> ADP + H+ + Pyridoxamine 5-phosphate | cytosol | 2.7.1.35 | g.31452.CDS.163 or g.31452.CDS.1245 | -
Pyridoxal Kinase | ATP + Pyridoxal -> ADP + H+ + Pyridoxal 5-phosphate | cytosol | 2.7.1.35 | 1254439.12.peg.781 | -
Pyridoxine Kinase | ATP + Pyridoxine -> ADP + H+ + Pyridoxine 5-phosphate | cytosol | 2.7.1.35 | g.31452.CDS.163 or g.31452.CDS.1245 | -

Genes: g.31452.CDS.1271, 1254439.12.peg.669, 1254439.12.peg.1354, 1254439.12.peg.1232, 1254439.12.peg.605, 1254439.12.peg.69, g.31452.CDS.163, g.31452.CDS.1245, 1254439.12.peg.781

Subsystem: Vitamin B6 metabolism